Transport in an organism or community that the file does not name (part 1 of 2)
Subsystem of P1_C6 (Mvgnu/glyclact), a genome-scale metabolic model of an organism or community that the file does not name. It holds 188 reactions and 211 genes.
The model file names no subsystems; reactions are grouped by the subsystem or pathway that their identifiers have in BiGG, VMH, KEGG or MetaCyc, so a group may be only a fragment of its pathway.

1. 2  hydroxymethyl phenol transport inout via proton symport (2HXMPt6)
   2 Hydroxymethyl phenol [extracellular space] + H+ [extracellular space] <-> 2 Hydroxymethyl phenol [cytosol] + H+ [cytosol]
   MetaNetX MNXR94804

2. 2 Phosphoglycolate transport inout via proton symport (2PGLYCt6)
   2-Phosphoglycolate [extracellular space] + H+ [extracellular space] <-> 2-Phosphoglycolate [cytosol] + H+ [cytosol]
   MetaNetX MNXR94822

3. 3  AMP transport inout via proton symport (3AMPt6)
   3 AMP [extracellular space] + H+ [extracellular space] -> 3 AMP [cytosol] + H+ [cytosol]
   MetaNetX MNXR94856

4. 3  CMP transport in via proton symport (3CMPt6)
   3 CMP [extracellular space] + H+ [extracellular space] -> 3 CMP [cytosol] + H+ [cytosol]
   MetaNetX MNXR94860

5. 3  UMP transport in via proton symport (3UMPt6)
   3 UMP [extracellular space] + H+ [extracellular space] -> 3 UMP [cytosol] + H+ [cytosol]
   MetaNetX MNXR94982

6. N-Acetyl-D-glucosamine transport via PEP:Pyr PTS (ACGApts)
   N-Acetyl-D-glucosamine [extracellular space] + Phosphoenolpyruvate [cytosol] -> N-Acetyl-D-glucosamine 6-phosphate [cytosol] + Pyruvate [cytosol]
   Genes: BHEGOBKO_02010 or (BHEGOBKO_00401 and BHEGOBKO_00402 and BHEGOBKO_03453)
   MetaNetX MNXR95253

7. N acetyl D mannosamine proton symport (ACMANAt2)
   N-Acetyl-D-mannosamine [extracellular space] + H+ [extracellular space] -> N-Acetyl-D-mannosamine [cytosol] + H+ [cytosol]
   MetaNetX MNXR95276

8. Dipeptide transport via ABC system ala-gln (ALAGLNtr)
   Ala-Gln [extracellular space] + ATP [cytosol] + H2O [cytosol] -> ADP [cytosol] + Ala-Gln [cytosol] + H+ [cytosol] + Phosphate [cytosol]
   Genes: BHEGOBKO_05758

9. Dipeptide transport via ABC system ala-gly (ALAGLYtr)
   L-alanylglycine [extracellular space] + ATP [cytosol] + H2O [cytosol] -> ADP [cytosol] + L-alanylglycine [cytosol] + H+ [cytosol] + Phosphate [cytosol]
   Genes: BHEGOBKO_05758

10. Dipeptide transport via ABC system ala-his (ALAHIStr)
   Ala-His [extracellular space] + ATP [cytosol] + H2O [cytosol] -> ADP [cytosol] + Ala-His [cytosol] + H+ [cytosol] + Phosphate [cytosol]
   Genes: BHEGOBKO_05758

11. Dipeptide transport via ABC system ala-leu (ALALEUt)
   Ala-Leu [extracellular space] + ATP [cytosol] + H2O [cytosol] -> ADP [cytosol] + Ala-Leu [cytosol] + H+ [cytosol] + Phosphate [cytosol]
   Genes: BHEGOBKO_05758

12. Dipeptide transport via ABC system ala-thr (ALATHRtr)
   Ala-L-Thr-L [extracellular space] + ATP [cytosol] + H2O [cytosol] -> ADP [cytosol] + Ala-L-Thr-L [cytosol] + H+ [cytosol] + Phosphate [cytosol]
   Genes: BHEGOBKO_05758

13. L-alanine transport via ABC system (ALAabc)
   L-Alanine [extracellular space] + ATP [cytosol] + H2O [cytosol] -> ADP [cytosol] + L-Alanine [cytosol] + H+ [cytosol] + Phosphate [cytosol]
   Genes: BHEGOBKO_00508 or BHEGOBKO_02047 or BHEGOBKO_03536 or (BHEGOBKO_00882 and BHEGOBKO_00883 and BHEGOBKO_00884)
   MetaNetX MNXR95703

14. Arbutin transport via PEPPyr PTS (ARBTpts)
   Arbutin [extracellular space] + Phosphoenolpyruvate [cytosol] -> Arbutin 6-phosphate [cytosol] + Pyruvate [cytosol]
   Genes: BHEGOBKO_00401 and BHEGOBKO_00402
   Rhea 34943, 34944; MetaNetX MNXR95932

15. L-arabinose transport via ABC system (ARBabc), EC 3.6.3.17
   L-Arabinose [extracellular space] + ATP [cytosol] + H2O [cytosol] -> ADP [cytosol] + L-Arabinose [cytosol] + H+ [cytosol] + Phosphate [cytosol]
   MetaNetX MNXR95935

16. L-aspartate transport via ABC system (ASPabc), EC 3.6.3.21
   L-Aspartate [extracellular space] + ATP [cytosol] + H2O [cytosol] -> ADP [cytosol] + L-Aspartate [cytosol] + H+ [cytosol] + Phosphate [cytosol]
   Genes: BHEGOBKO_00508 or BHEGOBKO_02047 or BHEGOBKO_03536 or (BHEGOBKO_03534 and BHEGOBKO_03536)
   Rhea 29039, 29040; MetaNetX MNXR96103

17. L aspartate reversible transport via proton symport (ASPt2r)
   L-Aspartate [extracellular space] + H+ [extracellular space] -> L-Aspartate [cytosol] + H+ [cytosol]
   Genes: BHEGOBKO_00994 or BHEGOBKO_01312
   MetaNetX MNXR96106

18. Beta Alanine transport in via proton symport (BALAt2r)
   Beta-Alanine [extracellular space] + H+ [extracellular space] -> Beta-Alanine [cytosol] + H+ [cytosol]
   Genes: BHEGOBKO_00014
   Rhea 29459, 29460; MetaNetX MNXR96212

19. Biotin ABC transporter (BTNt)
   ATP [cytosol] + Biotin [extracellular space] + H2O [cytosol] -> ADP [cytosol] + Biotin [cytosol] + H+ [cytosol] + Phosphate [cytosol]
   Genes: BHEGOBKO_03918 and BHEGOBKO_05268 and BHEGOBKO_05269 and BHEGOBKO_05270

20. Butanesulfonate transport via ABC system (BUTSabc)
   ATP [cytosol] + Butanesulfonate [extracellular space] + H2O [cytosol] -> ADP [cytosol] + Butanesulfonate [cytosol] + H+ [cytosol] + Phosphate [cytosol]
   Genes: BHEGOBKO_02467 and BHEGOBKO_02468 and BHEGOBKO_02469
   MetaNetX MNXR96350

21. Cadmium transport out via ABC system (CD2abc1), EC 3.6.3.3, 3.6.3.46
   ATP [cytosol] + Cadmium [cytosol] + H2O [cytosol] -> ADP [cytosol] + Cadmium [extracellular space] + H+ [cytosol] + Phosphate [cytosol]
   Genes: BHEGOBKO_03340 or BHEGOBKO_03481
   Rhea 12132, 12133; MetaNetX MNXR96495

22. Cadminum transport out via antiport (CD2t4)
   Cadmium [cytosol] + H+ [extracellular space] + Potassium [extracellular space] -> Cadmium [extracellular space] + H+ [cytosol] + Potassium [cytosol]
   Genes: BHEGOBKO_01033
   MetaNetX MNXR96498

23. Potassium transport via uniport (facilitated diffusion) (Kt1)
   Potassium [extracellular space] <-> Potassium [cytosol]
   Genes: BHEGOBKO_01781
   Rhea 29463, 29464; MetaNetX MNXR100950

24. Choline transport via ABC system (CHLabc)
   ATP [cytosol] + Choline [extracellular space] + H2O [cytosol] -> ADP [cytosol] + Choline [cytosol] + H+ [cytosol] + Phosphate [cytosol]
   Genes: BHEGOBKO_03073 or BHEGOBKO_04546 or (BHEGOBKO_05057 and BHEGOBKO_05386)
   Rhea 38715, 38716; MetaNetX MNXR96691

25. Choline sulfate transport in via ABC system (CHOLSabc_1)
   ATP [cytosol] + Choline sulfate [extracellular space] + H2O [cytosol] -> ADP [cytosol] + Choline sulfate [cytosol] + H+ [cytosol] + Phosphate [cytosol]
   Genes: BHEGOBKO_03073 or BHEGOBKO_04546
   MetaNetX MNXR96706

26. L-carnitine transport via ABC system (CRNabc)
   ATP [cytosol] + L-Carnitine [extracellular space] + H2O [cytosol] -> ADP [cytosol] + L-Carnitine [cytosol] + H+ [cytosol] + Phosphate [cytosol]
   Genes: BHEGOBKO_03073 or BHEGOBKO_04546
   Rhea 38719, 38720; MetaNetX MNXR96905

27. Chromate transport out via proton antiport (CRO4t3)
   Chromate [cytosol] + H+ [extracellular space] -> Chromate [extracellular space] + H+ [cytosol]
   MetaNetX MNXR96913

28. Crotonobetaine transport in via ABC system (CTBTabc)
   ATP [cytosol] + Crotonobetaine [extracellular space] + H2O [cytosol] -> ADP [cytosol] + Crotonobetaine [cytosol] + H+ [cytosol] + Phosphate [cytosol]
   Genes: BHEGOBKO_02924 or BHEGOBKO_03073
   MetaNetX MNXR96938

29. L-cysteine transport via ABC system (CYSabc), EC 3.6.3.21
   ATP [cytosol] + L-Cysteine [extracellular space] + H2O [cytosol] -> ADP [cytosol] + L-Cysteine [cytosol] + H+ [cytosol] + Phosphate [cytosol]
   Genes: BHEGOBKO_00508 or BHEGOBKO_02047 or BHEGOBKO_03536 or (BHEGOBKO_01826 and BHEGOBKO_03536)
   Rhea 29783, 29784; MetaNetX MNXR97025

30. Cytidine transport in via proton symport (CYTDt2)
   Cytidine [extracellular space] + H+ [extracellular space] -> Cytidine [cytosol] + H+ [cytosol]
   Genes: BHEGOBKO_00914 or BHEGOBKO_01336 or BHEGOBKO_02098 or BHEGOBKO_03573
   Rhea 29983, 29984; MetaNetX MNXR97044

31. Major Facilitator(MFS) TCDB:2.A.1.14.6 (Clt)
   Chloride [extracellular space] <-> Chloride [cytosol]
   Genes: BHEGOBKO_03124
   Rhea 29823, 29824; MetaNetX MNXR96797

32. Copper export via ATPase (Cut1), EC 3.6.3.4
   ATP [cytosol] + Copper [cytosol] + H2O [cytosol] -> ADP [cytosol] + Copper [extracellular space] + H+ [cytosol] + Phosphate [cytosol]
   Genes: BHEGOBKO_00020 or BHEGOBKO_00898
   Rhea 10376, 10377; MetaNetX MNXR96950

33. D-alanine transport via proton symport (DALAt2r)
   D-Alanine [extracellular space] + H+ [extracellular space] -> D-Alanine [cytosol] + H+ [cytosol]
   Genes: BHEGOBKO_01487 or BHEGOBKO_01943 or BHEGOBKO_03301 or BHEGOBKO_04853
   Rhea 28903, 28904; MetaNetX MNXR97135

34. Dodecanoate transport via proton symport (DDCAt2pp)
   Dodecanoate (n-C12:0) [periplasm] + H+ [periplasm] -> Dodecanoate (n-C12:0) [cytosol] + H+ [cytosol]
   MetaNetX MNXR97210

35. Dextrin transport in via proton symport (DEXTRINt2)
   Dextrin [extracellular space] + H+ [extracellular space] -> Dextrin [cytosol] + H+ [cytosol]
   MetaNetX MNXR97260

36. Dipeptide transport via ABC system  ala asp (DIPEPabc1)
   Ala L asp L [extracellular space] + ATP [cytosol] + H2O [cytosol] -> ADP [cytosol] + Ala L asp L [cytosol] + H+ [cytosol] + Phosphate [cytosol]
   Genes: BHEGOBKO_05758 or (BHEGOBKO_05020 and BHEGOBKO_05021 and BHEGOBKO_05022 and BHEGOBKO_05024)
   Rhea 37263, 37264; MetaNetX MNXR97467

37. Dipeptide transport via ABC system  gly glu (DIPEPabc10)
   ATP [cytosol] + Gly glu L [extracellular space] + H2O [cytosol] -> ADP [cytosol] + Gly glu L [cytosol] + H+ [cytosol] + Phosphate [cytosol]
   Genes: BHEGOBKO_05758 or (BHEGOBKO_05020 and BHEGOBKO_05021 and BHEGOBKO_05022 and BHEGOBKO_05024)
   MetaNetX MNXR97468

38. Dipeptide transport via ABC system  met ala (DIPEPabc12)
   ATP [cytosol] + H2O [cytosol] + Met L ala L C8H16N2O3S [extracellular space] -> ADP [cytosol] + H+ [cytosol] + Met L ala L C8H16N2O3S [cytosol] + Phosphate [cytosol]
   Genes: BHEGOBKO_05758 or (BHEGOBKO_05020 and BHEGOBKO_05021 and BHEGOBKO_05022 and BHEGOBKO_05024)
   MetaNetX MNXR97470

39. Dipeptide transport via ABC system  gly asp (DIPEPabc13)
   ATP [cytosol] + Gly asp L [extracellular space] + H2O [cytosol] -> ADP [cytosol] + Gly asp L [cytosol] + H+ [cytosol] + Phosphate [cytosol]
   Genes: BHEGOBKO_05758 or (BHEGOBKO_05020 and BHEGOBKO_05021 and BHEGOBKO_05022 and BHEGOBKO_05024)
   MetaNetX MNXR142734

40. Dipeptide transport via ABC system  gly pro L (DIPEPabc14)
   ATP [cytosol] + Gly pro L C7H12N2O3 [extracellular space] + H2O [cytosol] -> ADP [cytosol] + Gly pro L C7H12N2O3 [cytosol] + H+ [cytosol] + Phosphate [cytosol]
   Genes: BHEGOBKO_05758 or (BHEGOBKO_05020 and BHEGOBKO_05021 and BHEGOBKO_05022 and BHEGOBKO_05024)
   MetaNetX MNXR97472

41. Dipeptide transport via ABC system  cgly (DIPEPabc15)
   ATP [cytosol] + Cys Gly [extracellular space] + H2O [cytosol] -> ADP [cytosol] + Cys Gly [cytosol] + H+ [cytosol] + Phosphate [cytosol]
   Genes: BHEGOBKO_05758 or (BHEGOBKO_05020 and BHEGOBKO_05021 and BHEGOBKO_05022 and BHEGOBKO_05024)
   MetaNetX MNXR96656

42. Dipeptide transport via ABC system  ala glu (DIPEPabc3)
   Ala L glu L [extracellular space] + ATP [cytosol] + H2O [cytosol] -> ADP [cytosol] + Ala L glu L [cytosol] + H+ [cytosol] + Phosphate [cytosol]
   Genes: BHEGOBKO_05758 or (BHEGOBKO_05020 and BHEGOBKO_05021 and BHEGOBKO_05022 and BHEGOBKO_05024)
   MetaNetX MNXR97474

43. Dipeptide transport via ABC system  gly asn (DIPEPabc8)
   ATP [cytosol] + Gly asn L [extracellular space] + H2O [cytosol] -> ADP [cytosol] + Gly asn L [cytosol] + H+ [cytosol] + Phosphate [cytosol]
   Genes: BHEGOBKO_05758 or (BHEGOBKO_05020 and BHEGOBKO_05021 and BHEGOBKO_05022 and BHEGOBKO_05024)
   MetaNetX MNXR97479

44. D-serine transport via proton symport (DSERt2)
   H+ [extracellular space] + D-Serine [extracellular space] -> H+ [cytosol] + D-Serine [cytosol]
   Genes: BHEGOBKO_04853
   MetaNetX MNXR97798

45. Ethanesulfonate transport via ABC system (ETHSabc)
   ATP [cytosol] + Ethanesulfonate [extracellular space] + H2O [cytosol] -> ADP [cytosol] + Ethanesulfonate [cytosol] + H+ [cytosol] + Phosphate [cytosol]
   Genes: BHEGOBKO_02467 and BHEGOBKO_02468 and BHEGOBKO_02469
   MetaNetX MNXR97977

46. Iron (II) transport via ABC system (FE2abc)
   ATP [cytosol] + Fe2+ [extracellular space] + H2O [cytosol] -> ADP [cytosol] + Fe2+ [cytosol] + H+ [cytosol] + Phosphate [cytosol]
   Genes: BHEGOBKO_00025 or BHEGOBKO_01972 or BHEGOBKO_01973 or BHEGOBKO_01974 or BHEGOBKO_01975 or BHEGOBKO_03227 or BHEGOBKO_04464 or BHEGOBKO_05468 or BHEGOBKO_05469 or (BHEGOBKO_00025 and BHEGOBKO_00725) or (BHEGOBKO_00026 and BHEGOBKO_00027 and BHEGOBKO_00028)
   MetaNetX MNXR99504

47. Iron (III) transport via ABC system (FE3abc), EC 3.6.3.30
   ATP [cytosol] + Iron (Fe3+) [extracellular space] + H2O [cytosol] -> ADP [cytosol] + Iron (Fe3+) [cytosol] + H+ [cytosol] + Phosphate [cytosol]
   Genes: BHEGOBKO_00725 or BHEGOBKO_02609 or BHEGOBKO_04140
   Rhea 12332, 12333; MetaNetX MNXR99525

48. Iron  III  dicitrate transport via ABC system (FEDCabc)
   ATP [cytosol] + 2 Citrate [extracellular space] + Iron (Fe3+) [extracellular space] + H2O [cytosol] -> ADP [cytosol] + 2 Citrate [cytosol] + Iron (Fe3+) [cytosol] + H+ [cytosol] + Phosphate [cytosol]
   Genes: BHEGOBKO_03320 and BHEGOBKO_03321 and BHEGOBKO_03322
   MetaNetX MNXR99538

49. Formate transport in via proton symport (FORt2)
   Formate [extracellular space] + H+ [extracellular space] -> Formate [cytosol] + H+ [cytosol]
   Genes: BHEGOBKO_03981
   MetaNetX MNXR99621

50. D-fructose transport via PEP:Pyr PTS (FRUpts)
   D-Fructose [extracellular space] + Phosphoenolpyruvate [cytosol] -> D-Fructose 1-phosphate [cytosol] + Pyruvate [cytosol]
   Genes: BHEGOBKO_00007 or BHEGOBKO_02010 or (BHEGOBKO_00401 and BHEGOBKO_00402) or (BHEGOBKO_00007 and BHEGOBKO_00401 and BHEGOBKO_00402)
   MetaNetX MNXR99661

51. D-galactonate transport via proton symport, reversible (GALCTNt2r)
   D-Galactonate [extracellular space] + H+ [extracellular space] -> D-Galactonate [cytosol] + H+ [cytosol]
   Genes: BHEGOBKO_04441
   Rhea 29835, 29836; MetaNetX MNXR99960

52. Galactomannan transport via ABC system (GALMAN4abc)
   ATP [cytosol] + Galactomannan(n=4 repeat units mannose, alpha-1,4 man) [extracellular space] + H2O [cytosol] -> ADP [cytosol] + Galactomannan(n=4 repeat units mannose, alpha-1,4 man) [cytosol] + H+ [cytosol] + Phosphate [cytosol]
   Genes: BHEGOBKO_05023 and BHEGOBKO_05062
   MetaNetX MNXR99989

53. Galactomannan transport via ABC system (GALMAN6abc)
   ATP [cytosol] + Galactomannan(n=6 repeat units mannose, alpha-1,4 man) [extracellular space] + H2O [cytosol] -> ADP [cytosol] + Galactomannan(n=6 repeat units mannose, alpha-1,4 man) [cytosol] + H+ [cytosol] + Phosphate [cytosol]
   Genes: BHEGOBKO_05023 and BHEGOBKO_05062
   MetaNetX MNXR99994

54. Galactitol transport via PEP:Pyr PTS (GALTpts)
   Galactitol [extracellular space] + Phosphoenolpyruvate [cytosol] -> Galactitol 1-phosphate [cytosol] + Pyruvate [cytosol]
   Genes: BHEGOBKO_02010
   MetaNetX MNXR100018

55. D-galacturonate transport via proton symport, reversible (GALURt2r)
   D-Galacturonate [extracellular space] + H+ [extracellular space] -> D-Galacturonate [cytosol] + H+ [cytosol]
   Genes: BHEGOBKO_04443 or BHEGOBKO_05342
   MetaNetX MNXR100020

56. D-glucosamine transport via PEP:Pyr PTS (GAMpts)
   D-Glucosamine [extracellular space] + Phosphoenolpyruvate [cytosol] -> D-Glucosamine 6-phosphate [cytosol] + Pyruvate [cytosol]
   Genes: BHEGOBKO_00401 and BHEGOBKO_00402
   MetaNetX MNXR100034

57. Glucomannan transport via ABC system (GLCMAN4abc)
   ATP [cytosol] + Glucomannan (n=4 repeat units, glc beta-1,4 man) [extracellular space] + H2O [cytosol] -> ADP [cytosol] + Glucomannan (n=4 repeat units, glc beta-1,4 man) [cytosol] + H+ [cytosol] + Phosphate [cytosol]
   Genes: BHEGOBKO_05023 and BHEGOBKO_05062
   MetaNetX MNXR100182

58. Glucomannan transport via ABC system (GLCMAN6abc)
   ATP [cytosol] + Glucomannan (n=6 repeat units, glc beta-1,4 man) [extracellular space] + H2O [cytosol] -> ADP [cytosol] + Glucomannan (n=6 repeat units, glc beta-1,4 man) [cytosol] + H+ [cytosol] + Phosphate [cytosol]
   Genes: BHEGOBKO_05023 and BHEGOBKO_05062
   MetaNetX MNXR100187

59. D gluconate transport via proton symport (GLCNt2ir)
   D Gluconate [extracellular space] + H+ [extracellular space] -> D Gluconate [cytosol] + H+ [cytosol]
   Genes: BHEGOBKO_05791
   Rhea 28831, 28832; MetaNetX MNXR100209

60. D-glucuronate transport via proton symport, reversible (GLCURt2r)
   D-Glucuronate [extracellular space] + H+ [extracellular space] -> D-Glucuronate [cytosol] + H+ [cytosol]
   Genes: BHEGOBKO_04443 or BHEGOBKO_05342
   Rhea 28955, 28956; MetaNetX MNXR100234

61. D-glucose transport via ABC system (GLCabc), EC 3.6.3.17
   ATP [cytosol] + D-Glucose [extracellular space] + H2O [cytosol] -> ADP [cytosol] + D-Glucose [cytosol] + H+ [cytosol] + Phosphate [cytosol]
   Genes: BHEGOBKO_03370
   MetaNetX MNXR100236

62. D-glucose transport via PEP:Pyr PTS (GLCpts)
   D-Glucose [extracellular space] + Phosphoenolpyruvate [cytosol] -> D-Glucose 6-phosphate [cytosol] + Pyruvate [cytosol]
   Genes: BHEGOBKO_02010 or BHEGOBKO_03523 or (BHEGOBKO_03523 and BHEGOBKO_05692) or (BHEGOBKO_00401 and BHEGOBKO_00402 and BHEGOBKO_00403)
   MetaNetX MNXR100237

63. L-glutamine transport via ABC system (GLNabc), EC 3.6.3.21
   ATP [cytosol] + L-Glutamine [extracellular space] + H2O [cytosol] -> ADP [cytosol] + L-Glutamine [cytosol] + H+ [cytosol] + Phosphate [cytosol]
   Genes: BHEGOBKO_00508 or BHEGOBKO_02047 or BHEGOBKO_03536 or (BHEGOBKO_01572 and BHEGOBKO_01573) or (BHEGOBKO_03534 and BHEGOBKO_03536) or (BHEGOBKO_04326 and BHEGOBKO_04327 and BHEGOBKO_04328) or (BHEGOBKO_03297 and BHEGOBKO_03298 and BHEGOBKO_03299 and BHEGOBKO_03300)
   Rhea 29895, 29896; MetaNetX MNXR100258

64. L-glutamate transport via ABC system (GLUabc), EC 3.6.3.21
   ATP [cytosol] + L-Glutamate [extracellular space] + H2O [cytosol] -> ADP [cytosol] + L-Glutamate [cytosol] + H+ [cytosol] + Phosphate [cytosol]
   Genes: BHEGOBKO_00508 or BHEGOBKO_02047 or BHEGOBKO_03534 or BHEGOBKO_03536 or (BHEGOBKO_03534 and BHEGOBKO_03536)
   Rhea 29035, 29036; MetaNetX MNXR100299

65. L glutamate transport via proton symport  reversible (GLUt2r)
   L-Glutamate [extracellular space] + H+ [extracellular space] -> L-Glutamate [cytosol] + H+ [cytosol]
   Genes: BHEGOBKO_00994 or BHEGOBKO_01312 or BHEGOBKO_02077
   MetaNetX MNXR100300

66. Na+/glutamate symport (GLUt4)
   L-Glutamate [extracellular space] + Sodium [extracellular space] -> L-Glutamate [cytosol] + Sodium [cytosol]
   Genes: BHEGOBKO_00602 or BHEGOBKO_00994 or BHEGOBKO_01312
   Rhea 29031, 29032; MetaNetX MNXR100285

67. Glycerol 3 phosphate transport in via proton symport (GLY3Pt2)
   Glycerol 3-phosphate [extracellular space] + H+ [extracellular space] -> Glycerol 3-phosphate [cytosol] + H+ [cytosol]
   Genes: BHEGOBKO_03282
   MetaNetX MNXR100309

68. Glycine betaine transport via ABC system (GLYBabc)
   ATP [cytosol] + Glycine betaine [extracellular space] + H2O [cytosol] -> ADP [cytosol] + Glycine betaine [cytosol] + H+ [cytosol] + Phosphate [cytosol]
   Genes: BHEGOBKO_02924 or BHEGOBKO_03073 or BHEGOBKO_04546 or (BHEGOBKO_02341 and BHEGOBKO_02342) or (BHEGOBKO_02342 and BHEGOBKO_02343) or (BHEGOBKO_05057 and BHEGOBKO_05386)
   Rhea 32783, 32784; MetaNetX MNXR100314

69. Glycine betaine transport via proton symport, reversible (GLYBt2r)
   Glycine betaine [extracellular space] + H+ [extracellular space] -> Glycine betaine [cytosol] + H+ [cytosol]
   Genes: BHEGOBKO_02102 or BHEGOBKO_03384
   MetaNetX MNXR100315

70. Sn-Glycerol 3-phosphate transport via ABC system (GLYC3Pabc), EC 3.6.3.20
   ATP [cytosol] + Glycerol 3-phosphate [extracellular space] + H2O [cytosol] -> ADP [cytosol] + Glycerol 3-phosphate [cytosol] + H+ [cytosol] + Phosphate [cytosol]
   Genes: BHEGOBKO_03369 or (BHEGOBKO_03368 and BHEGOBKO_03369 and BHEGOBKO_03370)
   Rhea 21668, 21669; MetaNetX MNXR100320

71. Glycerol-3-phosphate : phosphate antiporter (GLYC3Pt6)
   Glycerol 3-phosphate [extracellular space] + Phosphate [cytosol] -> Glycerol 3-phosphate [cytosol] + Phosphate [extracellular space]
   Genes: BHEGOBKO_02122
   Rhea 29015, 29016; MetaNetX MNXR100321

72. Gly-Cys ABC transporters (GLYCYSabc)
   ATP [cytosol] + Gly-Cys [extracellular space] + H2O [cytosol] -> ADP [cytosol] + Gly-Cys [cytosol] + Phosphate [cytosol]
   Genes: BHEGOBKO_05758

73. Dipeptide transport via ABC system gly-gln (GLYGLNtr)
   ATP [cytosol] + Gly-Gln [extracellular space] + H2O [cytosol] -> ADP [cytosol] + Gly-Gln [cytosol] + H+ [cytosol] + Phosphate [cytosol]
   Genes: BHEGOBKO_05758

74. Tripeptide transport (GLYGLYGLNtr)
   ATP [cytosol] + Glycine-glycine-glutamine tripeptide [extracellular space] + H2O [cytosol] -> ADP [cytosol] + Glycine-glycine-glutamine tripeptide [cytosol] + H+ [cytosol] + Phosphate [cytosol]
   Genes: BHEGOBKO_05758

75. Gly-Leu ABC transporters (GLYLEUtr)
   ATP [cytosol] + Gly-Leu [extracellular space] + H2O [cytosol] -> ADP [cytosol] + Gly-Leu [cytosol] + Phosphate [cytosol]
   Genes: BHEGOBKO_05758

76. Dipeptide transport via ABC system gly-met (GLYMETtr)
   ATP [cytosol] + Gly-Met [extracellular space] + H2O [cytosol] -> ADP [cytosol] + Gly-Met [cytosol] + H+ [cytosol] + Phosphate [cytosol]
   Genes: BHEGOBKO_05758

77. Gly-Phe ABC transporters (GLYPHEtr)
   ATP [cytosol] + Gly-Phe [extracellular space] + H2O [cytosol] -> ADP [cytosol] + Gly-Phe [cytosol] + Phosphate [cytosol]
   Genes: BHEGOBKO_05758

78. Gly-Try ABC transporters (GLYTYRabc)
   ATP [cytosol] + Gly-Tyr [extracellular space] + H2O [cytosol] -> ADP [cytosol] + Gly-Tyr [cytosol] + Phosphate [cytosol]
   Genes: BHEGOBKO_05758

79. Glutathione transport (GTHRDt2_1)
   ATP [cytosol] + Reduced glutathione [extracellular space] + H2O [cytosol] -> ADP [cytosol] + Reduced glutathione [cytosol] + H+ [cytosol] + Phosphate [cytosol]
   Genes: BHEGOBKO_05060 or (BHEGOBKO_01826 and BHEGOBKO_03536) or (BHEGOBKO_03534 and BHEGOBKO_03536)

80. H2s transport (diffusion) (H2St1)
   Hydrogen sulfide [cytosol] <-> Hydrogen sulfide [extracellular space]
   Genes: none (spontaneous)
   MetaNetX MNXR100494

81. Bicarbonate transport via ABC (HCO3abc)
   ATP [cytosol] + H2O [cytosol] + Bicarbonate [extracellular space] -> ADP [cytosol] + H+ [cytosol] + Bicarbonate [cytosol] + Phosphate [cytosol]
   Genes: BHEGOBKO_02609
   MetaNetX MNXR96227

82. Heme transport via ABC system (HEMEti), EC 3.6.3.41
   ATP [cytosol] + H2O [cytosol] + Protoheme [extracellular space] -> ADP [cytosol] + H+ [cytosol] + Protoheme [cytosol] + Phosphate [cytosol]
   Genes: (BHEGOBKO_00725 and BHEGOBKO_03609 and BHEGOBKO_04557) or (BHEGOBKO_03609 and BHEGOBKO_04555 and BHEGOBKO_04556 and BHEGOBKO_04557)
   Rhea 19261, 19262; MetaNetX MNXR100597

83. Hexanesulfonate transport via ABC system (HEXSabc)
   ATP [cytosol] + H2O [cytosol] + Hexanesulfonate [extracellular space] -> ADP [cytosol] + H+ [cytosol] + Hexanesulfonate [cytosol] + Phosphate [cytosol]
   Genes: BHEGOBKO_02467 and BHEGOBKO_02468 and BHEGOBKO_02469
   MetaNetX MNXR100620

84. L-histidine transport via ABC system (HISabc), EC 3.6.3.21
   ATP [cytosol] + H2O [cytosol] + L-Histidine [extracellular space] -> ADP [cytosol] + H+ [cytosol] + L-Histidine [cytosol] + Phosphate [cytosol]
   Genes: BHEGOBKO_00508 or BHEGOBKO_02047 or BHEGOBKO_03536
   Rhea 29891, 29892; MetaNetX MNXR100644

85. L histidine reversible transport via proton symport (HISt2r)
   H+ [extracellular space] + L-Histidine [extracellular space] -> H+ [cytosol] + L-Histidine [cytosol]
   Genes: BHEGOBKO_03296 or BHEGOBKO_04436
   Rhea 37047, 37048; MetaNetX MNXR100645

86. Hydroxymethl pyrimidine phosphate ABC transport (HMPPtr)
   4-Amino-5-hydroxymethyl-2-methylpyrimidine [extracellular space] + ATP [cytosol] + H2O [cytosol] -> 4-Amino-5-hydroxymethyl-2-methylpyrimidine [cytosol] + ADP [cytosol] + H+ [cytosol] + Phosphate [cytosol]
   Genes: BHEGOBKO_02182 or BHEGOBKO_02183 or (BHEGOBKO_02182 and BHEGOBKO_02183)

87. Ydroxyphenylacetate transport in via proton symporter (HPACt2r)
   4-Hydroxyphenylacetate [extracellular space] + H+ [extracellular space] -> 4-Hydroxyphenylacetate [cytosol] + H+ [cytosol]
   MetaNetX MNXR95020

88. Hydroquinone transport inout via proton symport (HQNt6)
   H+ [extracellular space] + Hydroquinone [extracellular space] <-> H+ [cytosol] + Hydroquinone [cytosol]
   MetaNetX MNXR100703

89. L-isoleucine transport via ABC system (ILEabc)
   ATP [cytosol] + H2O [cytosol] + L-Isoleucine [extracellular space] -> ADP [cytosol] + H+ [cytosol] + L-Isoleucine [cytosol] + Phosphate [cytosol]
   Genes: BHEGOBKO_00508 or BHEGOBKO_02047 or BHEGOBKO_03536 or (BHEGOBKO_00882 and BHEGOBKO_00883 and BHEGOBKO_00884)
   Rhea 29819, 29820; MetaNetX MNXR100821

90. L isoleucine reversible transport via proton symport (ILEt2r)
   H+ [extracellular space] + L-Isoleucine [extracellular space] -> H+ [cytosol] + L-Isoleucine [cytosol]
   Genes: BHEGOBKO_00900 or BHEGOBKO_03251 or BHEGOBKO_03610
   MetaNetX MNXR100822

91. Inositol transport in via ABC transport (INSTabc)
   ATP [cytosol] + H2O [cytosol] + Myo-Inositol [extracellular space] -> ADP [cytosol] + H+ [cytosol] + Myo-Inositol [cytosol] + Phosphate [cytosol]
   Genes: BHEGOBKO_01051
   MetaNetX MNXR100846